A KEGG organism pathway
Organism: Bacillus subtilis subsp. subtilis RO-NN-1 (Prokaryotes > Bacteria > Bacilli > Bacillus)
Derived from the reference map by orthology, which does not show that the pathway is active here.

## Reactions
  Propanoyl-CoA <=> Propenoyl-CoA. Electron-transferring flavoprotein + Propanoyl-CoA <=> Reduced electron-transferring flavoprotein + Propenoyl-CoA (R04432, EC 1.3.8.1). Catalysed by butyryl-CoA dehydrogenase: I33_3862.
  3-Oxopropanoate => Acetyl-CoA. 3-Oxopropanoate + CoA + NAD+ <=> Acetyl-CoA + CO2 + NADH + H+ (R00705, EC 1.2.1.18, 1.2.1.27). Catalysed by malonate-semialdehyde dehydrogenase (acetylating) / methylmalonate-semialdehyde dehydrogenase: mmsA (I33_4145).
  3-Oxopropanoate => Acetyl-CoA. 3-Oxopropanoate + CoA + NADP+ <=> Acetyl-CoA + CO2 + NADPH + H+ (R00706, EC 1.2.1.18). Catalysed by malonate-semialdehyde dehydrogenase (acetylating) / methylmalonate-semialdehyde dehydrogenase: mmsA.
  Propanoyl-CoA => (S)-Methylmalonyl-CoA. ATP + Propanoyl-CoA + HCO3- <=> ADP + Orthophosphate + (S)-Methylmalonyl-CoA (R01859, EC 6.4.1.3). Catalysed by propionyl-CoA carboxylase beta subunit: I33_2469.
  (S)-Methylmalonyl-CoA <=> (R)-Methylmalonyl-CoA. (R)-Methylmalonyl-CoA <=> (S)-Methylmalonyl-CoA (R02765, EC 5.1.99.1). Catalysed by methylmalonyl-CoA/ethylmalonyl-CoA epimerase: mce (I33_2470).
  2-Methylcitrate => (Z)-But-2-ene-1,2,3-tricarboxylate. 2-Methylcitrate <=> (Z)-But-2-ene-1,2,3-tricarboxylate + H2O (R04424, EC 4.2.1.79). Catalysed by 2-methylcitrate dehydratase: mmgE (I33_2491).
  (2S,3R)-3-Hydroxybutane-1,2,3-tricarboxylate <=> Succinate. (2S,3R)-3-Hydroxybutane-1,2,3-tricarboxylate <=> Pyruvate + Succinate (R00409, EC 4.1.3.30). Catalysed by methylisocitrate lyase: yqiQ (I33_2490).
  Propanoyl-CoA <=> Propionyladenylate. Propionyladenylate + CoA <=> AMP + Propanoyl-CoA (R00926, EC 6.2.1.1). Catalysed by acetyl-CoA synthetase: I33_3008, I33_3022.
  Propionyladenylate <=> Propanoate. ATP + Propanoate <=> Diphosphate + Propionyladenylate (R01354, EC 6.2.1.1). Catalysed by acetyl-CoA synthetase: I33_3008, I33_3022.
  Propanoyl phosphate <=> Propanoyl-CoA. Propanoyl-CoA + Orthophosphate <=> Propanoyl phosphate + CoA (R00921, EC 2.3.1.8). Catalysed by phosphate acetyltransferase: pta (I33_3914).
  Thiamin diphosphate + 2-Oxobutanoate => 2-(alpha-Hydroxypropyl)thiamine diphosphate. 2-Oxobutanoate + Thiamin diphosphate <=> 2-(alpha-Hydroxypropyl)thiamine diphosphate + CO2 (R10996, EC 1.2.4.4). Catalysed by 2-oxoisovalerate dehydrogenase E1 component subunit alpha: I33_2483; 2-oxoisovalerate dehydrogenase E1 component subunit beta: I33_2482.
  2-(alpha-Hydroxypropyl)thiamine diphosphate + Enzyme N6-(lipoyl)lysine <=> Enzyme N6-(S-propyldihydrolipoyl)lysine + Thiamin diphosphate (R10997, EC 1.2.4.4). Catalysed by 2-oxoisovalerate dehydrogenase E1 component subunit alpha: I33_2483; 2-oxoisovalerate dehydrogenase E1 component subunit beta: I33_2482.
  Enzyme N6-(S-propyldihydrolipoyl)lysine => Enzyme N6-(dihydrolipoyl)lysine + Propanoyl-CoA. Propanoyl-CoA + Enzyme N6-(dihydrolipoyl)lysine <=> CoA + Enzyme N6-(S-propyldihydrolipoyl)lysine (R10998, EC 2.3.1.168). Catalysed by 2-oxoisovalerate dehydrogenase E2 component (dihydrolipoyl transacylase): I33_2481.
  Enzyme N6-(dihydrolipoyl)lysine => Enzyme N6-(lipoyl)lysine. Enzyme N6-(dihydrolipoyl)lysine + NAD+ <=> Enzyme N6-(lipoyl)lysine + NADH + H+ (R07618, EC 1.8.1.4). Catalysed by dihydrolipoyl dehydrogenase: I33_2484, I33_0908, I33_1641.
  Propanoate <=> Propanoyl phosphate. ATP + Propanoate <=> ADP + Propanoyl phosphate (R01353, EC 2.7.2.1). Catalysed by acetate kinase: ackA (I33_2997).
  Propenoyl-CoA => Propanoyl-CoA. Propanoyl-CoA + NADP+ <=> Propenoyl-CoA + NADPH + H+ (R00919, EC 1.3.1.-). Catalysed by acrylyl-CoA reductase (NADPH): I33_1165.
  beta-Alanine <=> 3-Oxopropanoate. beta-Alanine + 2-Oxoglutarate <=> 3-Oxopropanoate + L-Glutamate (R00908, EC 2.6.1.19). Catalysed by 4-aminobutyrate aminotransferase / (S)-3-amino-2-methylpropionate transaminase / 5-aminovalerate transaminase: gabT (I33_0447).
  Acetyl-CoA => Malonyl-CoA. ATP + Acetyl-CoA + HCO3- <=> ADP + Orthophosphate + Malonyl-CoA (R00742, EC 6.4.1.2). Catalysed by acetyl-CoA carboxylase, biotin carboxylase subunit: yngH (I33_2043), accC (I33_2514); acetyl-CoA carboxylase carboxyl transferase subunit alpha: accA (I33_2979); acetyl-CoA carboxylase carboxyl transferase subunit beta: accD (I33_2980); acetyl-CoA carboxylase biotin carboxyl carrier protein: yngXX (I33_2042), accB (I33_2515).
  (S)-Methylmalonate semialdehyde => Propanoyl-CoA. (S)-Methylmalonate semialdehyde + CoA + NAD+ <=> Propanoyl-CoA + CO2 + NADH + H+ (R00935, EC 1.2.1.27). Catalysed by malonate-semialdehyde dehydrogenase (acetylating) / methylmalonate-semialdehyde dehydrogenase: mmsA.
  Succinate <=> Succinyl-CoA. ATP + Succinate + CoA <=> ADP + Orthophosphate + Succinyl-CoA (R00405, EC 6.2.1.5). Catalysed by succinyl-CoA synthetase alpha subunit: I33_1796; succinyl-CoA synthetase beta subunit: I33_1795.
  2-Hydroxybutanoic acid <=> 2-Oxobutanoate. 2-Hydroxybutanoic acid + NAD+ <=> 2-Oxobutanoate + NADH + H+ (R01000, EC 1.1.1.27). Catalysed by L-lactate dehydrogenase: I33_0349.
  Glycerone phosphate => Methylglyoxal. Glycerone phosphate <=> Methylglyoxal + Orthophosphate (R01016, EC 4.2.3.3). Catalysed by methylglyoxal synthase: mgsA (I33_2308).
  (S)-Lactaldehyde <=> Methylglyoxal. (S)-Lactaldehyde + NADP+ <=> Methylglyoxal + NADPH + H+ (R02260, EC 1.1.1.283). Catalysed by methylglyoxal/glyoxal reductase: I33_3458, I33_2962.

## Compounds on the reference map, across all species
Acetyl-CoA; Succinate; Thiamin diphosphate; Malonyl-CoA; Succinyl-CoA; beta-Alanine; Propanoyl-CoA; 2-Oxobutanoate; Glycerone phosphate; Propanoate; (S)-Lactate; 3-Oxopropanoate; (S)-Lactaldehyde; Propanal; Acrylic acid; Methylglyoxal; Propane-1,2-diol; (S)-Methylmalonyl-CoA; Propynoate; Lactoyl-CoA; Propenoyl-CoA; 3-Hydroxypropanoate; (R)-Methylmalonyl-CoA; Methylmalonate; 2-Methylcitrate; beta-Alanyl-CoA; Propanoyl phosphate; (Z)-But-2-ene-1,2,3-tricarboxylate; (2S,3R)-3-Hydroxybutane-1,2,3-tricarboxylate; Hydroxyacetone; 3-Hydroxypropionyl-CoA; Propane-1-ol; Propionyladenylate; 2-Hydroxybutanoic acid; 3-Oxopropionyl-CoA; (S)-Methylmalonate semialdehyde; Enzyme N6-(lipoyl)lysine; Enzyme N6-(dihydrolipoyl)lysine; 2-(alpha-Hydroxypropyl)thiamine diphosphate; Enzyme N6-(S-propyldihydrolipoyl)lysine; 2-Methyl-trans-aconitate

Name of this pathway: Propanoate metabolism - Bacillus subtilis subsp. subtilis RO-NN-1
KEGG pathway bsr00640
Class: Metabolism > Carbohydrate metabolism

## Modules complete in this genome
  Methylcitrate cycle (M00982)

## Related pathways
  Glycolysis / Gluconeogenesis; Citrate cycle (TCA cycle); Glycine, serine and threonine metabolism; Cysteine and methionine metabolism; Valine, leucine and isoleucine degradation; beta-Alanine metabolism; Pyruvate metabolism; C5-Branched dibasic acid metabolism; Pantothenate and CoA biosynthesis
